One subsystem of Bartonella bacilliformis KC583 (ModelSEED/ProjectNotebooks), a genome-scale metabolic model of Bartonella bacilliformis KC583: 7 reactions and 5 genes.
The model file names no subsystems; reactions are grouped by the subsystem or pathway that their identifiers have in BiGG, VMH, KEGG or MetaCyc, so a group may be only a fragment of its pathway.

reaction | equation | compartment | EC | gene rule | PMID
Nicotinamide amidohydrolase | Nicotinamide + H2O => Niacin + NH3 | cytosol | 3.5.1.19, 3.5.1.4 | peg_562 | -
Nicotinate D-ribonucleotide:pyrophosphate phosphoribosyltransferase | Nicotinate ribonucleotide + PPi <=> H+ + Niacin + PRPP | cytosol | 2.4.2.11 | peg_89 | -
ATP:nicotinamide-nucleotide adenylyltransferase | Nicotinamide ribonucleotide + ATP <=> NAD + PPi | cytosol | 2.7.7.1, 2.7.7.18 | peg_371 | -
ATP:NAD+ 2'-phosphotransferase | NAD + ATP <=> ADP + NADP | cytosol | 2.7.1.23 | peg_293 | -
ATP:nicotinamide-nucleotide adenylyltransferase | Nicotinate ribonucleotide + ATP <=> PPi + Deamido-NAD | cytosol | 2.7.7.1, 2.7.7.18 | peg_371 | -
Deamino-NAD+:ammonia ligase (AMP-forming) | NH3 + ATP + Deamido-NAD => NAD + PPi + AMP | cytosol | 6.3.1.5, 6.3.5.1 | peg_290 | -
Deamido-NAD+:L-glutamine amido-ligase (AMP-forming) | H2O + L-Glutamine + ATP + Deamido-NAD => L-Glutamate + NAD + PPi + AMP | cytosol | 6.3.5.1 | peg_290 | -

Genes: peg_562, peg_89, peg_371, peg_290, peg_293

Subsystem: Nicotinate and nicotinamide metabolism